One subsystem of myb71 (jotech/gapseq), a genome-scale metabolic model of an organism or community that the file does not name: 19 reactions and 17 genes.

reaction | equation | compartment | EC | gene rule | PMID
Tryptamine:oxygen oxidoreductase(deaminating)(flavin-containing) | H2O + O2 + Tryptamine -> H2O2 + NH3 + Indoleacetaldehyde | cytosol | 1.4.3.4 | MYb71_1_254 or MYb71_2_1048 or MYb71_2_970 | -
Tyramine:oxygen oxidoreductase(deaminating)(flavin-containing) | H2O + O2 + Tyramine -> H2O2 + NH3 + 4-Hydroxyphenylacetaldehyde | cytosol | 1.4.3.4 | MYb71_1_254 or MYb71_2_1048 or MYb71_2_970 | -
4-Hydroxyphenylacetaldehyde:NAD+ oxidoreductase | H2O + NAD + 4-Hydroxyphenylacetaldehyde <-> 2 H+ + NADH + 4-Hydroxyphenylacetate | cytosol | 1.2.1.5 | MYb71_1_2136 or MYb71_1_215 or MYb71_1_2166 or MYb71_1_2579 or MYb71_1_410 or MYb71_1_601 or MYb71_1_948 or MYb71_2_1016 or MYb71_2_1409 or MYb71_2_1903 or MYb71_2_2113 or MYb71_2_260 or MYb71_2_451 or MYb71_2_757 | -
Aminoacetone:oxygen oxidoreductase(deaminating)(flavin-containing) | H2O + O2 + Aminoacetone -> H2O2 + NH3 + 2-Oxopropanal | cytosol | 1.4.3.4 | MYb71_1_254 or MYb71_2_1048 or MYb71_2_970 | -
4-[(1R)-2-Amino-1-hydroxyethyl]-1,2-benzenediol:oxygen oxidoreductase(deaminating)(flavin-containing) | H2O + O2 + Arterenol -> H2O2 + NH3 + 3,4-Dihydroxymandelaldehyde | cytosol | 1.4.3.4 | MYb71_1_254 or MYb71_2_1048 or MYb71_2_970 | -
Phenethylamine:oxygen oxidoreductase (deaminating) | H2O + O2 + Phenethylamine -> H2O2 + NH3 + alpha-Tolualdehyde | cytosol | 1.4.3.4 | MYb71_1_254 or MYb71_2_1048 or MYb71_2_970 | -
5-Hydroxytryptamine:oxygen oxidoreductase(deaminating)(flavin-containing) | H2O + O2 + Serotonin -> H2O2 + NH3 + 5-Hydroxyindoleacetaldehyde | cytosol | 1.4.3.4 | MYb71_1_254 or MYb71_2_1048 or MYb71_2_970 | -
4-[(1R)-1-Hydroxy-2-(methylamino)ethyl]-1,2-benzenediol:oxygen oxidoreductase(deaminating)(flavin-containing) | H2O + O2 + L-Adrenaline -> H2O2 + 3,4-Dihydroxymandelaldehyde + Methanamine | cytosol | 1.4.3.4 | MYb71_1_254 or MYb71_2_1048 or MYb71_2_970 | -
N-Acetylputrescine:oxygen oxidoreductase(deaminating)(flavin-containing) | H2O + O2 + N-Acetylputrescine -> H2O2 + NH3 + N4-Acetylaminobutanal | cytosol | 1.4.3.4 | MYb71_1_254 or MYb71_2_1048 or MYb71_2_970 | -
4-(2-Aminoethyl)-1,2-benzenediol:oxygen oxidoreductase(deaminating)(flavin-containing) | H2O + O2 + Dopamine -> H2O2 + NH3 + Protocatechuatealdehyde | cytosol | 1.4.3.4 | MYb71_1_254 or MYb71_2_1048 or MYb71_2_970 | -
N-Methylhistamine:oxygen oxidoreductase (deaminating) (copper-containing) | H2O + O2 + 3-Methylhistamine -> H2O2 + NH3 + Methylimidazoleacetaldehyde | cytosol | 1.4.3.4 | MYb71_1_254 or MYb71_2_1048 or MYb71_2_970 | -
3-Methoxytyramine:oxygen oxidoreductase (deaminating) (copper-containing) | H2O + O2 + 3-Methoxytyramine -> H2O2 + NH3 + 3-Methoxy-4-hydroxyphenylacetaldehyde | cytosol | 1.4.3.4 | MYb71_1_254 or MYb71_2_1048 or MYb71_2_970 | -
L-Normetanephrine:oxygen oxidoreductase (deaminating) (copper-containing) | H2O + O2 + L-Normetanephrine -> H2O2 + NH3 + 3-Methoxy-4-hydroxyphenylglycolaldehyde | cytosol | 1.4.3.4 | MYb71_1_254 or MYb71_2_1048 or MYb71_2_970 | -
L-Metanephrine:oxygen oxidoreductase (deaminating) (flavin-containing) | H2O + O2 + L-Metanephrine -> H2O2 + Methanamine + 3-Methoxy-4-hydroxyphenylglycolaldehyde | cytosol | 1.4.3.4 | MYb71_1_254 or MYb71_2_1048 or MYb71_2_970 | -
3-Hydroxykynurenamine:oxygen oxidoreductase(deaminating)(flavin-containing) | O2 + 3-Hydroxykynurenamine -> H2O2 + NH3 + Quinoline-4,8-diol | cytosol | 1.4.3.4 | MYb71_1_254 or MYb71_2_1048 or MYb71_2_970 | -
5-Hydroxykynurenamine:oxygen oxidoreductase(deaminating)(flavin-containing) | O2 + 5-Hydroxykynurenamine -> H2O2 + NH3 + Quinoline-4,6-diol | cytosol | 1.4.3.4 | MYb71_1_254 or MYb71_2_1048 or MYb71_2_970 | -
didemethylcitalopram:oxygen oxidoreductase(deaminating)(flavin-containing) | H2O + O2 + Didemethylcitalopram -> H2O2 + NH3 + Citalopram aldehyde | cytosol | 1.4.3.4 | MYb71_1_254 or MYb71_2_1048 or MYb71_2_970 | -
Citalopram:oxygen oxidoreductase(deaminating)(flavin-containing) | H2O + O2 + Citalopram -> H2O2 + Citalopram aldehyde + (CH3)2NH | cytosol | 1.4.3.4 | MYb71_1_254 or MYb71_2_1048 or MYb71_2_970 | -
Demethylcitalopram:oxygen oxidoreductase(deaminating)(flavin-containing) | H2O + O2 + Demethylcitalopram -> H2O2 + Methanamine + Citalopram aldehyde | cytosol | 1.4.3.4 | MYb71_1_254 or MYb71_2_1048 or MYb71_2_970 | -

Genes: MYb71_1_254, MYb71_2_1048, MYb71_2_970, MYb71_1_2136, MYb71_1_215, MYb71_1_2166, MYb71_1_2579, MYb71_1_410, MYb71_1_601, MYb71_1_948, MYb71_2_1016, MYb71_2_1409, MYb71_2_1903, MYb71_2_2113, MYb71_2_260, MYb71_2_451, MYb71_2_757

Subsystem: TYR-DEG-4HPAC